One subsystem of TgondiiRH (maureencarey/paradigm), a genome-scale metabolic model of an organism or community that the file does not name: 10 reactions.
The model file names no subsystems; reactions are grouped by the subsystem or pathway that their identifiers have in BiGG, VMH, KEGG or MetaCyc, so a group may be only a fragment of its pathway.

- Arachidic acid + 3 H+ + (S)-Methylmalonyl-CoA + 2 Nicotinamide adenine dinucleotide phosphate - reduced -> CO2 + Coenzyme A + H2O + Methyl behenic acid + 2 Nicotinamide adenine dinucleotide phosphate in the cytosol. FASm220, no gene assigned. MetaNetX MNXR99434.
- 3 H+ + Methyl behenic acid + (S)-Methylmalonyl-CoA + 2 Nicotinamide adenine dinucleotide phosphate - reduced -> CO2 + Coenzyme A + Dimethyl lignoceric acid + H2O + 2 Nicotinamide adenine dinucleotide phosphate in the cytosol. FASm240, no gene assigned. MetaNetX MNXR99437.
- Dimethyl lignoceric acid + 3 H+ + (S)-Methylmalonyl-CoA + 2 Nicotinamide adenine dinucleotide phosphate - reduced -> CO2 + Coenzyme A + H2O + 2 Nicotinamide adenine dinucleotide phosphate + Tri-methyl hexacosanoate in the cytosol. FASm260, no gene assigned. MetaNetX MNXR99440.
- 3 H+ + (S)-Methylmalonyl-CoA + 2 Nicotinamide adenine dinucleotide phosphate - reduced + Tri-methyl hexacosanoate -> CO2 + Coenzyme A + H2O + 2 Nicotinamide adenine dinucleotide phosphate + Tetra-methyl octacosanoate in the cytosol. FASm280, no gene assigned. MetaNetX MNXR99443.
- 2 H+ + Phthiocerol A + 2 Tetra-methyl octacosanoate -> 2 H2O + Phthiocerol dimycocerosate A (Mtb) in the cytosol. PDIMAS, no gene assigned. MetaNetX MNXR102431.
- H2O + Phthiocerol precursor bound ACP -> Acyl carrier protein + H+ + Phthiocerol precursor in the cytosol. PREPHACPH, no gene assigned. MetaNetX MNXR103160.
- Acyl carrier protein + Arachidyl coenzyme A -> Eicosanoyl-ACP (n-C20:0) + Coenzyme A in the cytosol. ARACHTA, no gene assigned. MetaNetX MNXR95920.
- Eicosanoyl-ACP (n-C20:0) + 14 H+ + 2 Malonyl CoA C24H33N7O19P3S + 2 (S)-Methylmalonyl-CoA + 10 Nicotinamide adenine dinucleotide phosphate - reduced -> 2 CO2 + 4 Coenzyme A + 5 H2O + 10 Nicotinamide adenine dinucleotide phosphate + Phthiocerol precursor bound ACP in the cytosol. PREPTHS, no gene assigned. MetaNetX MNXR103162.
- H+ + Phthiocerol precursor -> CO2 + Phthiodolone in the cytosol. PHTHDLS, no gene assigned. MetaNetX MNXR102645.
- S-Adenosyl-L-methionine + Nicotinamide adenine dinucleotide phosphate - reduced + Phthiodolone -> S-Adenosyl-L-homocysteine + Nicotinamide adenine dinucleotide phosphate + Phthiocerol A in the cytosol. PHTHS, no gene assigned. MetaNetX MNXR102647.

Subsystem: Membrane Metabolism